One subsystem of SRR9205538.asm1 (Gibbons-Lab/2021_microbiome_course_data), a genome-scale metabolic model of an organism or community that the file does not name: 17 reactions and 5 genes.
The model file names no subsystems; reactions are grouped by the subsystem or pathway that their identifiers have in BiGG, VMH, KEGG or MetaCyc, so a group may be only a fragment of its pathway.

1. DATP:cytidine 5'-phosphotransferase, EC 2.7.1.48
   Cytidine + DATP => CMP + DADP + H+  (cytosol)
   Genes: k141_57_344
   KEGG R01548; MetaNetX MNXR97172

2. DATP:uridine 5'-phosphotransferase, EC 2.7.1.48
   DATP + Uridine => DADP + H+ + UMP  (cytosol)
   Genes: k141_57_344
   KEGG R01549; MetaNetX MNXR97177

3. DCMP deaminase, EC 3.5.4.12
   DCMP + H2O + H+ => DUMP + Ammonium  (cytosol)
   Genes: k141_49_117
   Rhea 22924, 22925; KEGG R01663; MetaNetX MNXR97185

4. DCTP:cytidine 5'-phosphotransferase, EC 2.7.1.48
   Cytidine + DCTP => CMP + DCDP + H+  (cytosol)
   Genes: k141_57_344
   KEGG R02371; MetaNetX MNXR97200

5. DCTP:uridine 5'-phosphotransferase, EC 2.7.1.48
   DCTP + Uridine => DCDP + H+ + UMP  (cytosol)
   Genes: k141_57_344
   KEGG R02327; MetaNetX MNXR97206

6. DGTP:cytidine 5'-phosphotransferase, EC 2.7.1.48
   Cytidine + DGTP => CMP + DGDP + H+  (cytosol)
   Genes: k141_57_344
   KEGG R02091; MetaNetX MNXR97326

7. DGTP:uridine 5'-phosphotransferase, EC 2.7.1.48
   DGTP + Uridine => DGDP + H+ + UMP  (cytosol)
   Genes: k141_57_344
   KEGG R01880; MetaNetX MNXR97351

8. Dihydropyrimidinase, EC 3.5.2.2
   5,6-dihydrouracil + H2O => N-Carbamoyl-beta-alanine + H+  (cytosol)
   Genes: k141_35_45
   Rhea 16121, 16122; KEGG R02269; MetaNetX MNXR97432

9. DTTP:cytidine 5'-phosphotransferase, EC 2.7.1.48
   Cytidine + DTTP => CMP + DTDP + H+  (cytosol)
   Genes: k141_57_344
   KEGG R02096; MetaNetX MNXR97808

10. DTTP:uridine 5'-phosphotransferase, EC 2.7.1.48
   DTTP + Uridine => DTDP + H+ + UMP  (cytosol)
   Genes: k141_57_344
   KEGG R02097; MetaNetX MNXR97811

11. DUTP:cytidine 5'-phosphotransferase, EC 2.7.1.48
   Cytidine + DUTP <=> CMP + DUDP + H+  (cytosol)
   Genes: k141_57_344
   KEGG R02372; MetaNetX MNXR97821

12. DUTP:uridine 5'-phosphotransferase, EC 2.7.1.48
   DUTP + Uridine => DUDP + H+ + UMP  (cytosol)
   Genes: k141_57_344
   KEGG R02332; MetaNetX MNXR97823

13. UTP:cytidine 5'-phosphotransferase, EC 2.7.1.48
   Cytidine + UTP => CMP + H+ + UDP  (cytosol)
   Genes: k141_57_344
   KEGG R00516; MetaNetX MNXR105173

14. UTP:uridine 5'-phosphotransferase, EC 2.7.1.48
   Uridine + UTP => H+ + UDP + UMP  (cytosol)
   Genes: k141_57_344
   KEGG R00967; MetaNetX MNXR105177

15. ITP:cytidine 5'-phosphotransferase, EC 2.7.1.48
   Cytidine + ITP => CMP + H+ + IDP  (cytosol)
   Genes: k141_57_344 or k141_61_32
   KEGG R00962; MetaNetX MNXR100885

16. Pyruvate kinase(5), EC 2.7.1.40
   H+ + IDP + Phosphoenolpyruvate => ITP + Pyruvate  (cytosol)
   Genes: k141_12_57
   KEGG R00724; MetaNetX MNXR103374

17. Uridine kinase (ITP:Uridine), EC 2.7.1.48
   ITP + Uridine => H+ + IDP + UMP  (cytosol)
   Genes: k141_57_344 or k141_61_32
   KEGG R00970; MetaNetX MNXR105164

Genes: k141_57_344, k141_49_117, k141_35_45, k141_61_32, k141_12_57

Subsystem: Pyrimidine metabolism